nim2_transposed_filled_constrained (YahyaFarooqi/AntiGEM), a genome-scale metabolic model of Bacillus subtilis subsp. subtilis str. 168: subsystems with one or two reactions
The model file names no subsystems; reactions are grouped by the subsystem or pathway that their identifiers have in BiGG, VMH, KEGG or MetaCyc, so a group may be only a fragment of its pathway.

Ubiquinone and other terpenoid-quinone biosynthesis
1. 2 succinyl 6 hydroxy 2 4 cyclohexadiene 1 carboxylate synthase (2S6HCCi), EC 4.1.1.71, 4.2.99.20, 2.5.1.64, 2.2.1.9, 4.1.3.-
   2-Oxoglutarate + H+ + Isochorismate -> 2-Succinyl-6-hydroxy-2,4-cyclohexadiene-1-carboxylate + CO2 + Pyruvate  (cytosol)
   Genes: menD [BSU30820]

Methane metabolism
1. Formate dehydrogenase (FDH), EC 1.2.1.2
   Formate + NAD+ -> CO2 + NADH  (cytosol)
   Genes: (fdhD [BSU36710] and yjgC [BSU12160]) or (fdhD [BSU36710] and yrhE [BSU27220]) or (fdhD [BSU36710] and yoaE [BSU18570])

Fructose and mannose metabolism
1. D Fructose 1 phosphate D glyceraldehyde 3 phosphate lyase (FBA2), EC 4.1.2.13
   D-Fructose 1-phosphate <-> Dihydroxyacetone phosphate + D-Glyceraldehyde  (cytosol)
   Genes: fbaA [BSU37120] or iolJ [BSU39670]

Pyruvate metabolism
1. Acetate kinase (ACKr), EC 2.7.2.15, 2.7.2.1
   Acetate + ATP <-> Acetyl phosphate + ADP  (cytosol)
   Genes: ackA [BSU29470]

Carbohydrate Metabolism
1. Acetolactate decarboxylase (ACLDC), EC 4.1.1.5
   (S)-2-Acetolactate + H+ -> R Acetoin + CO2  (cytosol)
   Genes: alsD [BSU36000]

Sulfur metabolism
1. Adenosine 5'-phosphosulfate reductase; (APSR), EC 1.8.4.10
   Adenosine 5'-phosphosulfate + Reduced thioredoxin -> AMP + 2 H+ + Sulfite + Oxidized thioredoxin  (cytosol)
   Genes: cysH [BSU15570]

Alternate Carbon, Butanediol Metabolism
1. Acetoin dehydrogenase (ACTD2)
   R Acetoin + CoA + NAD+ -> Acetaldehyde + Acetyl-CoA + H+ + NADH  (cytosol)
   Genes: (acuA [BSU29690] and acuB [BSU29700] and acuC [BSU29710]) or (acoA [BSU08060] and acoB [BSU08070] and acoC [BSU08080] and acoL [BSU08090])

Coenzymes and prosthetic groups
1. 1 4 dihydroxy 2 naphthoate octaprenyltransferase (DHNAOT7)
   1,4-Dihydroxy-2-naphthoate + All-trans-Heptaprenyl diphosphate + NAD+ -> 2 Demethylmenaquinone 7 + CO2 + NADH + Diphosphate  (cytosol)
   Genes: menA [BSU38490]
2. S adenosylmethione2 demthylmenaquinone methyltransferase  menaquinone 7 (AMMQT7)
   2 Demethylmenaquinone 7 + S-Adenosyl-L-methionine + NADPH -> S-Adenosyl-L-homocysteine + Menaquinol 7 + NADP+  (cytosol)
   Genes: menG [BSU22750]

Purine metabolism (De novo)
1. Phosphoribosylaminoimidazole carboxylase  ATP dependent (AIRC1)
   5-amino-1-(5-phospho-D-ribosyl)imidazole + ATP + CO2 + H2O -> 5-amino-1-(5-phospho-D-ribosyl)imidazole-4-carboxylate + ADP + 2 H+ + Phosphate  (cytosol)
   Genes: purE [BSU06420] and purK [BSU06430]

Biomass and maintenance functions
1. ATP maintenance requirement (ATPM), EC 3.6.1.5, 3.6.3.34, 3.6.3.20, 3.6.3.53, 3.6.3.8, 3.6.3.32, 3.6.4.12, 3.6.3.48, 3.6.3.40, 3.6.3.9, 3.6.3.23, 3.6.3.22, 3.6.3.54, 3.6.3.1, 3.6.1.8, 3.6.3.29, 3.6.3.17, 3.6.3.50, 3.6.3.39, 3.6.3.19, 3.6.3.4, 3.6.3.35, 3.6.3.16, 3.6.4.4, 3.6.3.37, 3.6.4.8, 3.6.3.31, 3.6.3.6, 3.6.4.5, 3.6.3.52, 3.6.3.2, 3.6.3.14, 3.6.3.51, 3.6.3.25, 3.6.3.38, 3.6.3.33, 3.6.3.43, 3.6.4.10, 3.6.4.13, 3.6.3.3, 3.6.3.10, 3.6.3.24, 3.6.3.44, 3.6.3.15, 3.6.3.5, 3.6.1.3, 3.6.1.15, 3.6.4.2, 3.6.4.3, 3.6.3.42, 3.6.3.11, 3.6.3.28, 3.6.3.30, 3.6.4.1, 3.6.4.11, 3.6.3.47, 3.6.4.6, 3.6.3.36, 3.6.3.21, 3.6.3.12, 3.6.3.18, 3.6.3.26, 3.6.3.27, 3.6.3.7, 3.6.4.9, 3.6.4.7, 3.6.3.46, 3.6.3.41, 3.6.3.49
   ATP + H2O -> ADP + H+ + Phosphate  (cytosol)
2. B subtilis biomass  demand (BIOMASS_BS_10)
   0.000367 10-Formyltetrahydrofolate + 0.266902 L-Alanine + 0.00467 AMP + 0.193021 L-Arginine + 0.147987 L-Asparagine + 0.148014 L-Aspartate + 105.053 ATP + 0.003205 Calcium + 5e-06 Cardiolipin B subtilis + 0.000251 CDP + 0.001042 CMP + 0.038902 CTP + 0.05699 L-Cysteine + 0.00011 Diglucosyl 1 2 diacylglycerol + 0.022982 DATP + 0.01738 DCTP + 0.017398 DGTP + 0.022899 DTTP + 0.00345 Iron (Fe3+) + 0.00018 GDP + 0.260335 L-Glutamine + 0.260378 L-Glutamate + 0.408288 Glycine + 0.000503 GMP + 0.003624 Glycerol teichoic acid n45 unlinked unsubstituted + 0.002347 Glycerol teichoic acid n45 unlinked D ala substituted + 0.001819 Glycerol teichoic acid n45 unlinked glucose substituted + 0.062667 GTP + 105 H2O + 0.081739 L-Histidine + 0.269905 L-Isoleucine + 0.706312 Potassium + 0.346445 L-Leucine + 7e-06 Lipoteichoic acid n24 linked glucose substituted + 6e-06 Lipoteichoic acid n24 linked N acetyl D glucosamine + 1.8e-05 Lipoteichoic acid n24 linked D alanine substituted + 1.5e-05 Lipoteichoic acid n24 linked unsubstituted + 0.323093 L-Lysine + 2.2e-05 Lysylphophatidylglycerol + 8.6e-05 Monoglucosyl 1 2 diacylglycerol + 0.113326 L-Methionine + 0.101714 Magnesium + 0.000266 Menaquinol 7 + 0.016164 NAD+ + 0.000934 NADP+ + 0.000216 NADPH + 0.101817 Peptidoglycan subunit of Bacillus subtilis + 0.000176 Phosphatidylglycerol B subtils + 0.175939 L-Phenylalanine + 0.000918 Diphosphate + 0.160642 L-Proline + 0.00056 Phosphatidylethanolamine B subtilis + 0.216213 L-Serine + 6.6e-05 Triglucosyl 1 2 diacylglycerol + 0.003112 Minor teichoic acid acetylgalactosamine glucose phosphate n30 + 0.186317 L-Threonine + 0.054336 L-Tryptophan + 0.110824 L-Tyrosine + 0.041501 UTP + 0.306734 L-Valine -> 104.997 ADP + 105 H+ + 104.986 Phosphate  (cytosol)

Glycerolipid metabolism
1. Alcohol dehydrogenase  glycerol  NADP (ALCD19y), EC 1.1.1.372, 1.1.1.72, 1.1.1.21, 1.1.1.2
   D-Glyceraldehyde + H+ + NADPH <-> Glycerol + NADP+  (cytosol)
   Genes: akrN [BSU09530] or iolS [BSU39780]

Oxidative Phosphorylation
1. ATP synthase (four protons for one ATP) (ATPS4r), EC 3.6.3.14
   ADP [cytosol] + 4 H+ [extracellular space] + Phosphate [cytosol] <-> ATP [cytosol] + H2O [cytosol] + 3 H+ [cytosol]
   Genes: atpI [BSU36880] and atpB [BSU36870] and atpE [BSU36860] and atpF [BSU36850] and atpH [BSU36840] and atpA [BSU36830] and atpG [BSU36820] and atpD [BSU36810] and atpC [BSU36800]
2. Thioredoxin reductase (NADPH) (TRDR), EC 1.8.1.9, 1.6.4.5
   H+ + NADPH + Oxidized thioredoxin -> NADP+ + Reduced thioredoxin  (cytosol)
   Genes: trxB [BSU34790] or trxBB [BSU32110] or ffoR [BSU03270]

Nucleotide Metabolism
1. CTP synthase  NH3 (CTPS1), EC 6.3.4.2
   ATP + Ammonium + UTP -> ADP + CTP + 2 H+ + Phosphate  (cytosol)
   Genes: pyrG [BSU37150]
2. 5-Methylcytosine aminohydrolase (MCSNAH), EC 3.5.4.1
   5-Methylcytosine + H2O + H+ <-> Ammonium + Thymine  (cytosol)
   Genes: tadA [BSU00180]

ROS Detoxification
1. Catalase (CAT), EC 1.11.1.21, 1.11.1.6
   2 Hydrogen peroxide -> 2 H2O + O2  (cytosol)
   Genes: katA [BSU08820] or katE [BSU39050] or katX [BSU38630]

Cholesterol metabolism
1. Farnesyltranstransferase (FRTT), EC 2.5.1.29
   Farnesyl diphosphate + Isopentenyl diphosphate -> Geranylgeranyl diphosphate + Diphosphate  (cytosol)

Purine metabolism
1. Deoxyguanosine kinase (DGNSK), EC 2.7.1.74, 2.7.1.145, 2.7.1.113
   ATP + Deoxyguanosine -> ADP + DGMP + H+  (cytosol)
   Genes: dgk [BSU00150]
2. Deoxyadenosine kinase (DADNK), EC 2.7.1.74, 2.7.1.145, 2.7.1.76
   ATP + Deoxyadenosine -> ADP + DAMP + H+  (cytosol)
   Genes: dck [BSU00140]

Terpenoid backbone biosynthesis
1. Geranylgeranyltranstransferase (GGTT), EC 2.5.1.81
   Geranylgeranyl diphosphate + Isopentenyl diphosphate -> All trans Pentaprenyl diphosphate + Diphosphate  (cytosol)
2. Trans pentaprenyltranstransferase (PPTT), EC 2.5.1.-
   Isopentenyl diphosphate + All trans Pentaprenyl diphosphate -> All trans Hexaprenyl diphosphate + Diphosphate  (cytosol)

Folate biosynthesis
1. Dihydroneopterin aldolase (DHNPA_1)
   Dihydroneopterin -> 2 Amino 4 hydroxy 6 hydroxymethyl 7 8 dihydropteridine + Glycolaldehyde  (cytosol)
   Genes: folB [BSU00780]

Butanoate metabolism
1. HCO3 equilibration reaction (HCO3E), EC 4.2.1.1
   CO2 + H2O <-> H+ + Bicarbonate  (cytosol)

Teichoic acid biosynthesis
1. Glycerol-3-phosphate cytidylyltransferase (G3PCT), EC 2.7.7.39
   CTP + Glycerol 3-phosphate + H+ -> CDPglycerol + Diphosphate  (cytosol)
   Genes: tagD [BSU35740]
2. Trans-hexaprenyltranstransferase (HEXTT), EC 2.5.1.-
   All trans Hexaprenyl diphosphate + Isopentenyl diphosphate -> All-trans-Heptaprenyl diphosphate + Diphosphate  (cytosol)
   Genes: hepS [BSU22760] and hepT [BSU22740]

Glycerophospholipid metabolism
1. Glycerol 3 phosphate dehydrogenase  NAD (G3PD1ir), EC 1.1.1.8, 1.1.1.94
   Dihydroxyacetone phosphate + H+ + NADH <-> Glycerol 3-phosphate + NAD+  (cytosol)
   Genes: gpsA [BSU22830]

Glutamate metabolism
1. Glutamine synthetase (GLNS), EC 6.3.1.2
   ATP + L-Glutamate + Ammonium -> ADP + L-Glutamine + H+ + Phosphate  (cytosol)
   Genes: glnA [BSU17460]
2. Glutamate dehydrogenase  NAD (GLUDxi), EC 1.4.1.3, 1.4.1.2, 1.4.1.4
   L-Glutamate + H2O + NAD+ -> 2-Oxoglutarate + H+ + NADH + Ammonium  (cytosol)
   Genes: gudB [BSU22960] or rocG [BSU37790]

Glyoxylate and dicarboxylate metabolism
1. Glycolate oxidase (GLYCTO1), EC 1.1.3.15
   Glycolate + O2 -> Glyoxylate + Hydrogen peroxide  (cytosol)
   Genes: glcD [BSU28680]
2. Glyoxylate oxidase (GLXO1)
   Glyoxylate + H2O + NAD+ -> 2 H+ + NADH + Oxalate  (cytosol)
   Genes: dhaS [BSU19310] or aldY [BSU38830] or aldX [BSU39860]

Pyrimidine metabolism
1. Pyrimidine-nucleoside phosphorylase (cytosine) (PYNP1), EC 2.4.2.2
   Cytosine + Alpha-D-Ribose 1-phosphate <-> Cytidine + Phosphate  (cytosol)
   Genes: pdp [BSU39400]

Anaplerotic Reactions
1. Inorganic diphosphatase (PPA), EC 3.6.1.1
   H2O + Diphosphate -> H+ + 2 Phosphate  (cytosol)
   Genes: ppaC [BSU40550]
2. Phosphoenolpyruvate carboxykinase (PPCK), EC 4.1.1.49
   ATP + Oxaloacetate -> ADP + CO2 + Phosphoenolpyruvate  (cytosol)
   Genes: pckA [BSU30560]

Nucleotides
1. Sulfate adenylyltransferase (SADT), EC 2.7.7.4
   ATP + H+ + Sulfate <-> Adenosine 5'-phosphosulfate + Diphosphate  (cytosol)
   Genes: sat [BSU15590]

Carbohydrates and related molecules
1. Succinate dehydrogenase (SUCD5_BS)
   FADH2 [cytosol] + 2 H+ [extracellular space] + Menaquinone 7 [cytosol] -> FAD [cytosol] + 2 H+ [cytosol] + Menaquinol 7 [cytosol]
   Genes: sdhC [BSU28450] and sdhA [BSU28440] and sdhB [BSU28430]

Phosphate and sulfur
1. Sulfite reductase  NADPH2 (SULR_1), EC 1.8.1.2
   3 H2O + Hydrogen sulfide + 3 NADP+ <-> 4 H+ + 3 NADPH + Sulfite  (cytosol)
   Genes: cysI [BSU33430] or cysJ [BSU33440]

Aminosugars metabolism
1. UDP N acetylglucosamine 4 epimerase (UAG4E), EC 5.1.3.7, 5.1.3.2
   UDP-N-acetyl-D-glucosamine -> UDP N acetyl D galactosamine  (cytosol)
   Genes: ytcB [BSU30870] or galE [BSU38860]